KBase model GCF_000009605.1: Citrate cycle (TCA cycle)
Organism: Buchnera aphidicola str. APS (Acyrthosiphon pisum)
4 reactions and 2 genes.
The model file names no subsystems; reactions are grouped by the subsystem or pathway that their identifiers have in BiGG, VMH, KEGG or MetaCyc, so a group may be only a fragment of its pathway.

reaction | equation | compartment | EC | gene rule | PMID
rxn01872_c0: succinyl-CoA:enzyme N6-(dihydrolipoyl)lysine S-succinyltransferase | Succinyl-CoA + Dihydrolipoamide <-> CoA + S-Succinyldihydrolipoamide | cytosol | 2.3.1.61 | BU303 | -
rxn02376_c0: 3-Carboxy-1-hydroxypropyl-ThPP:lipoamde | Lipoamide + 3-Carboxy-1-hydroxypropyl-ThPP <-> TPP + S-Succinyldihydrolipoamide | cytosol | 1.2.4.2 | BU302 | -
rxn00441_c0: 2-Oxoglutarate:Thiamin diphosphate 2-oxidoreductase(decarboxylating | 2-Oxoglutarate + TPP + H+ -> CO2 + 3-Carboxy-1-hydroxypropyl-ThPP | cytosol | 1.2.4.2 | BU302 | -
rxn00799_c0: (S)-malate hydro-lyase (fumarate-forming) | L-Malate -> H2O + Fumarate | cytosol | 4.2.1.2 | - | -